Path2Models BMID000000142082: Starch and sucrose metabolism
Organism: Nocardia brasiliensis ATCC 700358
21 reactions and 27 genes.
The model assigns no subsystems; reactions are grouped by the KEGG pathway of their KEGG reaction, so a group may be only a fragment of its pathway. Arrows are two-way because the pipeline did not curate directions.

reaction | equation | compartment | EC | gene rule | PMID
MNXR35757_i: alpha-D-Glucose 6-phosphate ketol-isomerase | beta-D-fructofuranose 6-phosphate(2-) <-> alpha-D-glucose 6-phosphate(2-) | intracellular | 5.3.1.9 | O3I_037720 | -
MNXR34277_i: alpha-D-Glucose 1-phosphate 1,6-phosphomutase | alpha-D-glucose 6-phosphate(2-) <-> alpha-D-glucose 1-phosphate(2-) | intracellular | 5.4.2.10, 5.4.2.2, 5.4.2.5, 5.4.2.6, 5.4.2.8 | O3I_033825 | -
MNXR37123_i: UTP:alpha-D-glucose-1-phosphate uridylyltransferase | H(+) + diphosphate(3-) + UDP-D-glucose(2-) <-> H(+) + UTP (3-) + alpha-D-glucose 1-phosphate(2-) | intracellular | 2.7.7.9 | O3I_011795 or O3I_037460 | -
MNXR33817_i: CTP:alpha-D-glucose-1-phosphate cytidylyltransferase | H(+) + diphosphate(3-) + CDP-D-glucose(2-) <-> H(+) + CTP(3-) + alpha-D-glucose 1-phosphate(2-) | intracellular | 2.7.7.33 | O3I_014945 or O3I_017775 | -
MNXR33815_i: ATP:alpha-D-glucose-1-phosphate adenylyltransferase | H(+) + ATP + alpha-D-glucose 1-phosphate(2-) <-> diphosphate(3-) + ADP-D-glucose | intracellular | 2.7.7.27 | O3I_035750 | -
MNXR59368_i: ADP-glucose:1,4-alpha-D-glucan 4-alpha-D-glucosyltransferase | linear maltodextrin + ADP <-> ADP-D-glucose + linear maltodextrin | intracellular | 2.4.1.21 | O3I_035745 | -
MNXR59130_i: UDP-glucose:glycogen 4-alpha-D-glucosyltransferase | UDP + linear maltodextrin <-> UDP-D-glucose(2-) + linear maltodextrin | intracellular | 2.4.1.11 | O3I_032245 | -
MNXR59322_i: 1,4-alpha-D-Glucan:1,4-alpha-D-glucan 6-alpha-D-(1,4-alpha-D-glucano)-transferase | linear maltodextrin <-> starch | intracellular | 2.4.1.18 | O3I_006360 or O3I_032250 | -
MNXR59323_i: 1,4-alpha-D-Glucan:orthophosphate alpha-D-glucosyltransferase | linear maltodextrin + alpha-D-glucose 1-phosphate(2-) <-> starch + phosphate | intracellular | 2.4.1.1 | O3I_006390 | -
MNXR61295_i: R09995 | alpha,alpha-trehalose <-> starch | intracellular | - | O3I_012020 or O3I_012025 | -
MNXR61294_i: alpha-maltose 1-phosphate:(1->4)-alpha-D-glucan 4-alpha-D-maltosyltransferase | linear maltodextrin + phosphate <-> alpha-maltose 1-phosphate + linear maltodextrin | intracellular | 2.4.99.16 | O3I_006365 | -
MNXR59801_i: 1,4-alpha-D-Glucan:1,4-alpha-D-glucan 4-alpha-D-glycosyltransferase | maltose <-> D-glucopyranose + linear maltodextrin | intracellular | 2.4.1.25 | O3I_008625 | -
MNXR24865_i: UDP-glucose:NAD+ 6-oxidoreductase | H2O + UDP-D-glucose(2-) + 2 NAD(+) <-> 3 H(+) + 2 NADH(2-) + UDP-alpha-D-glucuronate(3-) | intracellular | 1.1.1.22 | O3I_015705 or O3I_040395 | -
MNXR59394_i: UDPglucose:D-glucose-6-phosphate 1-alpha-D-glucosyltransferase | H(+) + UDP + alpha,alpha-trehalose 6-phosphate(2-) <-> alpha-D-glucose 6-phosphate(2-) + UDP-D-glucose(2-) | intracellular | 2.4.1.15 | O3I_003015 | -
MNXR14890_i: ATP:alpha-D-glucose 6-phosphotransferase | H(+) + alpha-D-glucose 6-phosphate(2-) + ADP <-> ATP + alpha-D-glucose | intracellular | 2.7.1.1, 2.7.1.2 | O3I_011425 or O3I_038955 or O3I_039370 or O3I_029480 | -
MNXR11052_i: sucrose alpha-glucohydrolase | sucrose + H2O <-> beta-D-fructofuranose + alpha-D-glucose | intracellular | 3.2.1.20, 3.2.1.21, 3.2.1.22, 3.2.1.26, 3.2.1.48 | O3I_008625 | -
MNXR59493_i: D-Glucoside glucohydrolase | H2O + D-glucoside <-> a primary alcohol + alpha-D-glucose | intracellular | 3.2.1.21 | O3I_001625 or O3I_007190 or O3I_020315 or O3I_041520 | -
MNXR14508_i: maltose glucohydrolase | maltose + H2O <-> 2 alpha-D-glucose | intracellular | 3.2.1.20 | O3I_008625 | -
MNXR14892_i: alpha-D-Glucose 6-phosphate phosphohydrolase | H2O + alpha-D-glucose 6-phosphate(2-) <-> phosphate + alpha-D-glucose | intracellular | 3.1.3.9 | O3I_011425 or O3I_029480 or O3I_038955 or O3I_039370 | -
MNXR14507_i: cellobiose glucohydrolase | H2O + cellobiose <-> 2 beta-D-glucose | intracellular | 3.2.1.21 | O3I_001625 or O3I_007190 or O3I_020315 or O3I_041520 | -
MNXR35780_i: 1,4-beta-D-Glucan glucohydrolase | H2O + Cellulose <-> beta-D-glucose + Cellulose | intracellular | 3.2.1.21 | O3I_001625 or O3I_007190 or O3I_020315 or O3I_041520 | -